One subsystem of Lactobacillus fermentum strain DSM 20055 (Tjmoutinho/Lactobacillus), a genome-scale metabolic model of Limosilactobacillus fermentum: 11 reactions and 7 genes.
The model file names no subsystems; reactions are grouped by the subsystem or pathway that their identifiers have in BiGG, VMH, KEGG or MetaCyc, so a group may be only a fragment of its pathway.

1. ATP:pantothenate 4'-phosphotransferase, EC 2.7.1.33
   ATP + PAN <-> ADP + H+ + 4-phosphopantothenate  (cytosol)
   Genes: 1613__SBML_DOT(SBML_DOT__peg_._836 or 1613__SBML_DOT(SBML_DOT__peg_._836

2. (R)-4'-Phosphopantothenate:L-cysteine ligase, EC 6.3.2.5
   CTP + L-Cysteine + 4-phosphopantothenate -> PPi + CMP + 2 H+ + (R)-4'-Phosphopantothenoyl-L-cysteine  (cytosol)
   Genes: 1613__SBML_DOT(SBML_DOT__peg_._394

3. ATP:pantothenate 4'-phosphotransferase, EC 2.7.1.33
   ATP + N-Pantothenoylcysteine <-> ADP + H+ + (R)-4'-Phosphopantothenoyl-L-cysteine  (cytosol)
   Genes: 1613__SBML_DOT(SBML_DOT__peg_._836

4. N-[(R)-4'-Phosphopantothenoyl]-L-cysteine carboxy-lyase, EC 4.1.1.36
   H+ + (R)-4'-Phosphopantothenoyl-L-cysteine -> CO2 + Phosphopantetheine  (cytosol)
   Genes: 1613__SBML_DOT(SBML_DOT__peg_._394 and 1613__SBML_DOT(SBML_DOT__peg_._394

5. ATP:pantetheine-4'-phosphate adenylyltransferase, EC 2.7.7.3
   ATP + Phosphopantetheine <-> PPi + Dephospho-CoA  (cytosol)
   Genes: 1613__SBML_DOT(SBML_DOT__peg_._289

6. ATP:dephospho-CoA 3'-phosphotransferase, EC 2.7.1.24
   ATP + Dephospho-CoA -> ADP + CoA + H+  (cytosol)
   Genes: 1613__SBML_DOT(SBML_DOT__peg_._1631

7. ATP:pantothenate 4'-phosphotransferase, EC 2.7.1.33, 2.7.1.34
   ATP + Pantetheine <-> ADP + H+ + Phosphopantetheine  (cytosol)
   Genes: 1613__SBML_DOT(SBML_DOT__peg_._836

8. (R)-4'-Phosphopantothenate:L-cysteine ligase, EC 6.3.2.5, 6.3.2.51
   ATP + L-Cysteine + 4-phosphopantothenate -> PPi + AMP + 2 H+ + (R)-4'-Phosphopantothenoyl-L-cysteine  (cytosol)
   Genes: 1613__SBML_DOT(SBML_DOT__peg_._394

9. (R)-Pantoate:NADP+ 2-oxidoreductase, EC 1.1.1.169
   NADP + Pantoate <-> NADPH + H+ + 2-Dehydropantoate  (cytosol)
   Genes: 1613__SBML_DOT(SBML_DOT__peg_._24 or 1613__SBML_DOT(SBML_DOT__peg_._24

10. 5,10-Methylenetetrahydrofolate:3-methyl-2-oxobutanoate hydroxymethyltransferase, EC 2.1.2.11
   H2O + 3-Methyl-2-oxobutanoate + 5-10-Methylenetetrahydrofolate <-> Tetrahydrofolate + 2-Dehydropantoate  (cytosol)
   Genes: 1613__SBML_DOT(SBML_DOT__peg_._513

11. CoA:apo-[acyl-carrier-protein] pantetheinephosphotransferase, EC 2.7.8.-, 2.7.8.7
   CoA + apo-ACP -> Adenosine 3-5-bisphosphate + ACP  (cytosol)

Subsystem: Pantothenate and CoA biosynthesis